Aromatic Compounds Degradation, B Ketoadipate pathway in an organism or community that the file does not name
Subsystem of SRR9275368.asm1 (Gibbons-Lab/2021_microbiome_course_data), a genome-scale metabolic model of an organism or community that the file does not name. It holds 4 reactions and 1 gene.
The model file names no subsystems; reactions are grouped by the subsystem or pathway that their identifiers have in BiGG, VMH, KEGG or MetaCyc, so a group may be only a fragment of its pathway.

reaction | equation | compartment | EC | gene rule | PMID
3-oxoadipate enol-lactone hydrolase | 5-Oxo-4,5-dihydrofuran-2-acetate + H2O => 3-Oxoadipate + H+ | cytosol | 3.1.1.24 | - | -
3-oxoadipate CoA-transferase | 3-Oxoadipate + Succinyl-CoA => 3-Oxoadipyl-CoA + Succinate | cytosol | 2.8.3.6 | - | -
Protocatechuate 3 4 dioxygenase | 3,4-Dihydroxybenzoate + O2 => Cis,cis-Butadiene-1,2,4-tricarboxylate + 2 H+ | cytosol | 1.13.11.3 | - | -
3 carboxy cis cis muconate cycloisomerase | Cis,cis-Butadiene-1,2,4-tricarboxylate + H+ => 4-Carboxymuconolactone | cytosol | 5.5.1.2 | k141_250_70 | -